One subsystem of PlantCoreMetabolism v2.0.0 (sshameer/Sorghum), a genome-scale metabolic model of an organism or community that the file does not name: 4 reactions.

reaction | equation | compartment | EC | gene rule | PMID
FORMATETHFLIG-RXN:Formate--tetrahydrofolate ligase | 0.1 aATP [plastid] + Tetrahydrofolate [plastid] + 0.9 ATP [plastid] + Formate [plastid] + 0.4 H+ [plastid] -> 10-FORMYL-THF [plastid] + 0.2 aADP [plastid] + 0.7 Pi [cytoplasm] + 0.3 aPi [cytoplasm] + 0.8 ADP [plastid] | several | 6.3.4.3 | - | -
GLYOHMETRANS-RXN:NIL | L-Serine + Tetrahydrofolate <-> Glycine + H2O + METHYLENE-THF | cytoplasm | 2.1.2.1 | - | -
GLYOHMETRANS-RXN:NIL | L-Serine + Tetrahydrofolate <-> H2O + METHYLENE-THF + Glycine | mitochondrion | 2.1.2.1 | - | -
GLYOHMETRANS-RXN:NIL | Tetrahydrofolate + L-Serine <-> Glycine + H2O + METHYLENE-THF | plastid | 2.1.2.1 | - | -

Subsystem: folatepolyglutamylationI